Porphyrin and chlorophyll metabolism in Lentilactobacillus parafarraginis DSM 18390 = JCM 14109
Subsystem of Lactobacillus parafarraginis DSM 18390 = JCM 14109 (Tjmoutinho/Lactobacillus), a genome-scale metabolic model of Lentilactobacillus parafarraginis DSM 18390 = JCM 14109. It holds 19 reactions and 8 genes.
The model file names no subsystems; reactions are grouped by the subsystem or pathway that their identifiers have in BiGG, VMH, KEGG or MetaCyc, so a group may be only a fragment of its pathway.

reaction | equation | compartment | EC | gene rule | PMID
rxn04052_c: precorrin-8X methylmutase | 2 H+ + Cobalt-precorrin 8 <-> Cobyrinate | cytosol | 5.4.1.2, 5.4.99.60 | 1423786_._3_._peg_._1032 or 1423786_._3_._peg_._1033 | -
rxn06979_c: cobyrinate:L-glutamine amido-ligase (ADP-forming) | 2 H2O + 2 ATP + 2 L-Glutamine + Cobyrinate <-> 2 ADP + 2 Phosphate + 2 L-Glutamate + 2 H+ + Cob(II)yrinate diamide | cytosol | 6.3.5.11 | 1423786_._3_._peg_._2197 | -
rxn06937_c: L-Glutamate:tRNA(Glu) ligase (AMP-forming) | ATP + L-Glutamate + tRNA-Glu -> PPi + AMP + H+ + L-Glutamyl-tRNA-Glu | cytosol | 6.1.1.17, 6.1.1.24 | 1423786_._3_._peg_._533 | -
rxn03512_c: Precorrin 8X 11,12-methylmutase | 3 H+ + Precorrin 8 <-> Hydrogenobyrinate | cytosol | 5.4.1.2, 5.4.99.61 | 1423786_._3_._peg_._1032 or 1423786_._3_._peg_._1033 | -
rxn05029_c: ATP:cobinamide Cobeta-adenosyltransferase | ATP + H+ + Cobinamide -> Triphosphate + Adenosyl cobinamide | cytosol | 2.5.1.17 | - | -
rxn03536_c: Adenosyl cobinamide kinase | ATP + Adenosyl cobinamide <-> ADP + H+ + Adenosyl cobinamide phosphate | cytosol | 2.7.1.156 | 1423786_._3_._peg_._2854 or 1423786_._3_._peg_._2855 | -
rxn04413_c: rxn04413 | GTP + Adenosyl cobinamide <-> GDP + H+ + Adenosyl cobinamide phosphate | cytosol | 2.7.1.156 | 1423786_._3_._peg_._2854 or 1423786_._3_._peg_._2855 | -
rxn03537_c: Adenosyl cobinamide phosphate guanyltransferase | GTP + Adenosyl cobinamide phosphate -> PPi + H+ + Adenosylcobinamide-GDP | cytosol | 2.7.7.62 | - | -
rxn03538_c: Adenosylcobalamin 5'-phosphate synthase | alpha-Ribazole + Adenosylcobinamide-GDP <-> H+ + GMP + Calomide | cytosol | 2.7.8.26 | 1423786_._3_._peg_._3500 | -
rxn02897_c: Nicotinate-nucleotide:dimethylbenzimidazole phospho-D-ribosyltransferase | Nicotinate ribonucleotide + Dimethylbenzimidazole -> H+ + Niacin + alpha-Ribazole 5'-phosphate | cytosol | 2.4.2.21 | - | -
rxn03150_c: alpha-ribazole 5-phosphate phosphatase | H2O + alpha-Ribazole 5'-phosphate -> Phosphate + alpha-Ribazole | cytosol | 3.1.3.73 | - | -
rxn00056_c: Fe(II):oxygen oxidoreductase | 2 H2O + 4 fe3 -> O2 + 4 H+ + 4 Fe2+ | cytosol | 1.16.3.1 | - | -
rxn00224_c: protoheme ferro-lyase (protoporphyrin-forming) | Protoporphyrin + Fe2+ <-> Heme + 2 H+ | cytosol | 4.99.1.1 | 1423786_._3_._peg_._2903 | -
rxn02056_c: S-Adenosyl-L-methionine:uroporphyrin-III C-methyltransferase | Sirohydrochlorin + Fe2+ -> 2 H+ + Siroheme | cytosol | 4.99.1.4 | - | -
rxn02304_c: Protoporphyrinogen-IX:oxygen oxidoreductase | 6 H2O + 2 Protoporphyrin -> 3 O2 + 2 ProtoporphyrinogenIX | cytosol | 1.3.3.4 | - | -
rxn02303_c: Coproporphyrinogen:oxygen oxidoreductase(decarboxylating) | 2 H2O + 2 CO2 + ProtoporphyrinogenIX -> O2 + 2 H+ + CoproporphyrinogenIII | cytosol | 1.3.3.3 | - | -
rxn02288_c: Uroporphyrinogen-III carboxy-lyase | 4 CO2 + CoproporphyrinogenIII -> 4 H+ + UroporphyrinogenIII | cytosol | 4.1.1.37 | - | -
rxn02287_c: S-Adenosyl-L-methionine:uroporphyrin-III C-methyltransferase | 2 S-Adenosyl-L-methionine + UroporphyrinogenIII -> 2 S-Adenosyl-homocysteine + H+ + Precorrin 2 | cytosol | 2.1.1.107 | - | -
rxn02774_c: S-Adenosyl-L-methionine:uroporphyrin-III C-methyltransferase | NAD + Precorrin 2 -> NADH + 2 H+ + Sirohydrochlorin | cytosol | 1.3.1.76 | - | -